molybdenum cofactor biosynthesis in an organism or community that the file does not name
Subsystem of cvulgaris_SEED_model (BioSystemsUM/merlinv4_paper), a genome-scale metabolic model of an organism or community that the file does not name. It holds 3 reactions and 3 genes.
The model file names no subsystems; reactions are grouped by the subsystem or pathway that their identifiers have in BiGG, VMH, KEGG or MetaCyc, so a group may be only a fragment of its pathway.

1. IscS (rxn26037_c0), EC 2.8.1.7
   L-Cysteine + -Cys- ⇌ L-Alanine + 3-disulfanylalanine residue  (cytosol_0)
   Genes: maker_Scaffold_834-augustus-gene-0.19-mRNA-1 or maker_Scaffold_81-snap-gene-0.152-mRNA-1

2. IscS (rxn26037_d0), EC 2.8.1.7
   L-Cysteine + -Cys- ⇌ L-Alanine + 3-disulfanylalanine residue  (stroma_0)
   Genes: maker_Scaffold_116-augustus-gene-0.86-mRNA-1

3. IscS (rxn26037_m0), EC 2.8.1.7
   L-Cysteine + -Cys- ⇌ L-Alanine + 3-disulfanylalanine residue  (mitochondria_0)
   Genes: maker_Scaffold_81-snap-gene-0.152-mRNA-1 or maker_Scaffold_834-augustus-gene-0.19-mRNA-1